AGORA2 Salmonella enterica subsp enterica serovar Agona str 06 O 05: Terpenoid backbone biosynthesis
Organism: Salmonella enterica subsp enterica serovar Agona str 06 O 05
19 reactions and 18 genes.

1. 1-deoxy-D-xylulose 5-phosphate synthase (DXPS), EC 4.1.3.37
   Glyceraldehyde 3-phosphate + H+ + Pyruvate → CO2 + 1-deoxy-D-xylulose 5-phosphate  (cytosol)
   Genes: 1265642.3.1948.peg

2. 1-deoxy-D-xylulose reductoisomerase, reversible (DXPRIr), EC 1.1.1.267
   1-deoxy-D-xylulose 5-phosphate + H+ + NADPH ⇌ 2-C-methyl-D-erythritol 4-phosphate + NADP+  (cytosol)
   Genes: SA06_RS28035 or WP_000811905.1

3. 2-C-methyl-D-erythritol 4-phosphate cytidylyltransferase (MEPCT), EC 2.7.7.60
   2-C-methyl-D-erythritol 4-phosphate + CTP + H+ → 4-(cytidine 5-diphospho)-2-C-methyl-D-erythritol + Diphosphate  (cytosol)
   Genes: WP_000741640.1 or SA06_RS07735

4. 4-(cytidine 5-diphospho)-2-C-methyl-D-erythritol kinase (CDPMEK), EC 2.7.1.148
   4-(cytidine 5-diphospho)-2-C-methyl-D-erythritol + ATP → 2-phospho-4-(cytidine 5-diphospho)-2-C-methyl-D-erythritol + ADP + H+  (cytosol)
   Genes: SA06_RS13640

5. 2-C-methyl-D-erythritol 2,4-cyclodiphosphate synthase (MECDPS), EC 4.6.1.12
   2-phospho-4-(cytidine 5-diphospho)-2-C-methyl-D-erythritol → 2-C-methyl-D-erythritol 2,4-cyclodiphosphate + CMP  (cytosol)
   Genes: SA06_RS07730 or WP_001219244.1

6. 2C-methyl-D-erythritol 2,4 cyclodiphosphate dehydratase (MECDPDH2), EC 1.17.7.1
   2-C-methyl-D-erythritol 2,4-cyclodiphosphate + NADH → 1-hydroxy-2-methyl-2-(E)-butenyl 4-diphosphate + H2O + NAD+  (cytosol)
   Genes: SA06_RS24875

7. 1-hydroxy-2-methyl-2-(E)-butenyl 4-diphosphate reductase (dmpp) (DMPPS), EC 1.17.1.2
   1-hydroxy-2-methyl-2-(E)-butenyl 4-diphosphate + H+ + NADH → Dimethylallyl diphosphate + H2O + NAD+  (cytosol)
   Genes: WP_001166428.1 or SA06_RS24020

8. Dimethylallyl-diphosphate:aspulvinone-E dimethylallyltransferase (DMADPMAT)
   Aspulvinone E + 2 Dimethylallyl diphosphate ⇌ Aspulvinone H + 2 Diphosphate  (cytosol)
   Genes: SA06_RS13890

9. 4-hydroxy-3-methylbut-2-enyl diphosphate reductase (NADP), reversible (DMPPS2r), EC 1.17.1.2
   1-hydroxy-2-methyl-2-(E)-butenyl 4-diphosphate + H+ + NADPH ⇌ Dimethylallyl diphosphate + H2O + NADP+  (cytosol)
   Genes: SA06_RS24020 or WP_001166428.1

10. dimethylallyl-diphosphate:leachianone-G 2-dimethylallyltransferase (LCNGDMAT)
   Dimethylallyl diphosphate + Leachianone G ⇌ Diphosphate + Sophoraflavanone G  (cytosol)
   Genes: SA06_RS27635

11. dimethylallyl-diphosphate:naringenin 8-dimethylallyltransferase (NGNDMAT)
   Dimethylallyl diphosphate + Naringenin ⇌ Flavaprenin + Diphosphate  (cytosol)
   Genes: SA06_RS21745 or WP_000139636.1

12. 1-hydroxy-2-methyl-2-(E)-butenyl 4-diphosphate reductase (ipdp) (IPDPS), EC 1.17.1.2
   1-hydroxy-2-methyl-2-(E)-butenyl 4-diphosphate + H+ + NADH → H2O + Isopentenyl diphosphate + NAD+  (cytosol)
   Genes: WP_001166428.1 or SA06_RS24020

13. geranylgeranyltranstransferase (GGTT), EC 2.5.1.81
   2-trans,6-trans,10-trans-geranylgeranyl diphosphate(3-) + Isopentenyl diphosphate → all-trans-Pentaprenyl diphosphate + Diphosphate  (cytosol)
   Genes: SA06_RS11680 or WP_001047354.1

14. trans-pentaprenyltranstransferase (PPTT), EC 2.5.1.90
   Isopentenyl diphosphate + all-trans-Pentaprenyl diphosphate → all-trans-Hexaprenyl diphosphate + Diphosphate  (cytosol)
   Genes: WP_001047354.1 or SA06_RS11680

15. trans-hexaprenyltranstransferase (HEXTT), EC 2.5.1.30
   all-trans-Hexaprenyl diphosphate + Isopentenyl diphosphate → all-trans-Heptaprenyl diphosphate + Diphosphate  (cytosol)
   Genes: SA06_RS11680 or WP_001047354.1

16. all-trans-Heptaprenyltransferase (HETT), EC 2.5.1.90
   all-trans-Heptaprenyl diphosphate + Isopentenyl diphosphate → all-trans-Octaprenyl diphosphate + Diphosphate  (cytosol)
   Genes: SA06_RS11680 or WP_001047354.1

17. isopentenyl-diphosphateNAD(P)+ oxidoreductase (IPDPS2), EC 1.17.1.2
   1-hydroxy-2-methyl-2-(E)-butenyl 4-diphosphate + H+ + NADPH → H2O + Isopentenyl diphosphate + NADP+  (cytosol)
   Genes: SA06_RS24020 or WP_001166428.1

18. S-prenyl-L-cysteine:oxygen oxidoreductase (PCYSOR)
   H2O + O2 + Prenyl-L-cysteine → L-cysteine + Hydrogen peroxide + Prenal  (cytosol)
   Genes: WP_000051466.1

19. solanesyl-diphosphate:4-hydroxybenzoate nonaprenyltransferase (SDPNPT)
   4-hydroxybenzoate + all-trans-Nonaprenyl diphosphate; solanesyl diphosphate ⇌ Nonaprenyl-4-hydroxybenzoate + Diphosphate  (cytosol)
   Genes: SA06_RS13890

Genes: SA06_RS13640, SA06_RS13890, WP_001166428.1, SA06_RS24020, SA06_RS28035, WP_000811905.1, 1265642.3.1948.peg, SA06_RS11680, WP_001047354.1, SA06_RS27635, SA06_RS24875, SA06_RS07730, WP_001219244.1, WP_000741640.1, SA06_RS07735, SA06_RS21745, WP_000139636.1, WP_000051466.1